One subsystem of Path2Models BMID000000140244, a genome-scale metabolic model of Rhodobacter sphaeroides (strain KD131 / KCTC 12085): 6 reactions and 1 gene.
The model assigns no subsystems; reactions are grouped by the KEGG pathway of their KEGG reaction, so a group may be only a fragment of its pathway. Arrows are two-way because the pipeline did not curate directions.

reaction | equation | compartment | EC | gene rule | PMID
4,5:9,10-diseco-3-hydroxy-5,9,17-trioxoandrosta-1(10),2-diene-4-oate hydrolase ( (2Z,4Z)-2-hydroxyhexa-2,4-dienoate-forming) | H2O + 3-Hydroxy-5,9,17-trioxo-4,5:9,10-disecoandrosta-1(10),2-dien-4-oate <-> H(+) + 2-Hydroxy-cis-hex-2,4-dienoate + 9,17-dioxo-1,2,3,4,10,19-hexanorandrostan-5-oate | intracellular | 3.7.1.17 | - | -
3,4-Dihydroxy-9,10-secoandrosta-1,3,5(10)-triene-9,17-dione:oxygen 4,5-oxidoreductase (decyclizing) | H(+) + 3-Hydroxy-5,9,17-trioxo-4,5:9,10-disecoandrosta-1(10),2-dien-4-oate <-> 3,4-dihydroxy-9,10-secoandrosta-1,3,5(10)-triene-9,17-dione + dioxygen | intracellular | 1.13.11.25 | - | -
3-hydroxy-9,10-secoandrosta-1,3,5(10)-triene-9,17-dione,FMNH2:oxygen oxidoreductase | H(+) + H2O + 3,4-dihydroxy-9,10-secoandrosta-1,3,5(10)-triene-9,17-dione + flavin mononucleotide <-> FMNH2 + dioxygen + 3-hydroxy-9,10-secoandrosta-1,3,5(10)-triene-9,17-dione | intracellular | 1.14.14.12 | - | -
R09885 | 3-hydroxy-9,10-secoandrosta-1,3,5(10)-triene-9,17-dione <-> 9alpha-hydroxyandrosta-1,4-diene-3,17-dione | intracellular | - | - | -
androsta-1,4-diene-3,17-dione,NADH:oxygen oxidoreductase (9alpha-hydroxylating) | H2O + 9alpha-hydroxyandrosta-1,4-diene-3,17-dione + NAD(+) <-> H(+) + NADH(2-) + androsta-1,4-diene-3,17-dione + dioxygen | intracellular | 1.14.13.142 | MetaCyc_GH1P_4504_MONOMER | -
androstenedione:acceptor Delta1-oxidoreductase | androstenedione + an oxidized electron acceptor <-> AH2 + androsta-1,4-diene-3,17-dione | intracellular | 1.3.99.4 | - | -

Subsystem: Steroid degradation